Path2Models BMID000000142436: Ascorbate and aldarate metabolism
Organism: Liberibacter crescens (strain BT-1)
1 reaction and 1 gene.
The model assigns no subsystems; reactions are grouped by the KEGG pathway of their KEGG reaction, so a group may be only a fragment of its pathway. Arrows are two-way because the pipeline did not curate directions.

1. R07671 (MNXR60472_i), EC 2.7.1.69
   ascorbate + Protein N(pi)-phospho-L-histidine <-> Protein histidine + L-ascorbate-6-phosphate  (intracellular)
   Genes: B488_06020